A KEGG organism pathway
Organism: Salmonella enterica subsp. enterica serovar Typhi P-stx-12 (Prokaryotes > Bacteria > Enterobacteria > Salmonella)
The steps and any description are KEGG's general ones. This genome's genes are matched to them by orthology.
Only part of this genome's gene assignments is listed here.

Reaction sequence 1
1. D-Glucuronate <=> D-Fructuronate (R01482, EC 5.3.1.12). Catalysed by glucuronate isomerase: STBHUCCB_32260.
2. D-Fructuronate <=> D-Mannonate. D-Mannonate + NAD+ <=> D-Fructuronate + NADH + H+ (R02454, EC 1.1.1.57). Catalysed by fructuronate reductase: STBHUCCB_32250.
3. D-Mannonate <=> 2-Dehydro-3-deoxy-D-gluconate. D-Mannonate <=> 2-Dehydro-3-deoxy-D-gluconate + H2O (R05606, EC 4.2.1.8). Catalysed by mannonate dehydratase: STBHUCCB_32240; mannonate dehydratase: STBHUCCB_15140.
4. 2-Dehydro-3-deoxy-D-gluconate <=> 2-Dehydro-3-deoxy-6-phospho-D-gluconate. ATP + 2-Dehydro-3-deoxy-D-gluconate <=> ADP + 2-Dehydro-3-deoxy-6-phospho-D-gluconate (R01541, EC 2.7.1.45). Catalysed by 2-dehydro-3-deoxygluconokinase: STBHUCCB_41250.
5. 2-Dehydro-3-deoxy-6-phospho-D-gluconate <=> Pyruvate + D-Glyceraldehyde 3-phosphate. 2-Dehydro-3-deoxy-6-phospho-D-gluconate <=> D-Glyceraldehyde 3-phosphate + Pyruvate (R05605, EC 4.1.2.14). Catalysed by 2-dehydro-3-deoxyphosphogluconate aldolase / (4S)-4-hydroxy-2-oxoglutarate aldolase: STBHUCCB_10640; 2-dehydro-3-deoxy-phosphogluconate aldolase: STBHUCCB_39530.

Further reactions
- UDP-glucose <=> UDP-glucuronate. UDP-glucose + H2O + 2 NAD+ <=> UDP-glucuronate + 2 NADH + 2 H+ (R00286, EC 1.1.1.22). Catalysed by UDPglucose 6-dehydrogenase: STBHUCCB_8450.
- D-Xylulose <=> D-Xylulose 5-phosphate. ATP + D-Xylulose <=> ADP + D-Xylulose 5-phosphate (R01639, EC 2.7.1.17). Catalysed by xylulokinase: STBHUCCB_40740.
- Pectin => Pectate. Pectin + n H2O <=> n Methanol + Pectate (R02362, EC 3.1.1.11). Catalysed by pectinesterase: STBHUCCB_22270.
- D-Glucose 1-phosphate => UDP-glucose. UTP + D-Glucose 1-phosphate <=> Diphosphate + UDP-glucose (R00289, EC 2.7.7.9). Catalysed by UTP--glucose-1-phosphate uridylyltransferase: STBHUCCB_17680, STBHUCCB_8260.
- D-Galacturonate <=> D-Tagaturonate (R01983, EC 5.3.1.12). Catalysed by glucuronate isomerase: STBHUCCB_32260.
- D-Altronate => 2-Dehydro-3-deoxy-D-gluconate. D-Altronate <=> 2-Dehydro-3-deoxy-D-gluconate + H2O (R01540, EC 4.2.1.7). Catalysed by altronate dehydratase small subunit: STBHUCCB_23440; altronate dehydratase large subunit: STBHUCCB_23430.
- L-Gulonate <=> D-Fructuronate. L-Gulonate + NAD+ <=> D-Fructuronate + NADH + H+ (R10848, EC 1.1.1.380). Catalysed by L-gulonate 5-dehydrogenase: STBHUCCB_15150.
- 3-Dehydro-L-gulonate <=> (4R,5S)-4,5,6-Trihydroxy-2,3-dioxohexanoate. 3-Dehydro-L-gulonate + NAD+ <=> (4R,5S)-4,5,6-Trihydroxy-2,3-dioxohexanoate + NADH + H+ (R02637, EC 1.1.1.130). Catalysed by 3-dehydro-L-gulonate 2-dehydrogenase: STBHUCCB_40640.
- 3-Dehydro-L-gulonate <=> (4R,5S)-4,5,6-Trihydroxy-2,3-dioxohexanoate. 3-Dehydro-L-gulonate + NADP+ <=> (4R,5S)-4,5,6-Trihydroxy-2,3-dioxohexanoate + NADPH + H+ (R02639, EC 1.1.1.130). Catalysed by 3-dehydro-L-gulonate 2-dehydrogenase: STBHUCCB_40640.
- 3-Dehydro-L-gulonate => 3-Dehydro-L-gulonate 6-phosphate. 3-Dehydro-L-gulonate + ATP <=> 3-Dehydro-L-gulonate 6-phosphate + ADP (R07127, EC 2.7.1.53). Catalysed by L-xylulokinase: STBHUCCB_40580.
- 3-Dehydro-L-gulonate 6-phosphate => L-Xylulose 5-phosphate. 3-Dehydro-L-gulonate 6-phosphate + H+ <=> L-Xylulose 5-phosphate + CO2 (R07125, EC 4.1.1.85). Catalysed by 3-dehydro-L-gulonate-6-phosphate decarboxylase: STBHUCCB_40570, STBHUCCB_46880.
- L-Xylulose <=> L-Xylulose 5-phosphate. ATP + L-Xylulose <=> ADP + L-Xylulose 5-phosphate (R01901, EC 2.7.1.53). Catalysed by L-xylulokinase: STBHUCCB_40580.
- L-Xylulose <=> L-Xylulose 1-phosphate. ATP + L-Xylulose <=> ADP + L-Xylulose 1-phosphate (R01902, EC 2.7.1.5). Catalysed by rhamnulokinase: STBHUCCB_37580.
- D-Xylose <=> D-Xylulose (R01432, EC 5.3.1.5). Catalysed by xylose isomerase: STBHUCCB_40730.
- 5-Dehydro-4-deoxy-D-glucuronate <=> (4S)-4,6-Dihydroxy-2,5-dioxohexanoate (R04383, EC 5.3.1.17). Catalysed by 4-deoxy-L-threo-5-hexosulose-uronate ketol-isomerase: STBHUCCB_30870.
- 2-Dehydro-3-deoxy-D-gluconate <=> (4S)-4,6-Dihydroxy-2,5-dioxohexanoate. 2-Dehydro-3-deoxy-D-gluconate + NAD+ <=> (4S)-4,6-Dihydroxy-2,5-dioxohexanoate + NADH + H+ (R01542, EC 1.1.1.127). Catalysed by 2-dehydro-3-deoxy-D-gluconate 5-dehydrogenase: STBHUCCB_30860.
- D-Ribulose 5-phosphate <=> D-Xylulose 5-phosphate (R01529, EC 5.1.3.1). Catalysed by ribulose-phosphate 3-epimerase: STBHUCCB_37200, STBHUCCB_42560.
- D-Arabinose <=> D-Ribulose (R01577, EC 5.3.1.3). Catalysed by L-fucose/D-arabinose isomerase: STBHUCCB_30430.
- D-Ribulose <=> D-Ribulose 5-phosphate. ATP + D-Ribulose <=> ADP + D-Ribulose 5-phosphate (R01526, EC 2.7.1.16). Catalysed by L-ribulokinase: STBHUCCB_1200.
- D-Ribulose => D-Ribulose 1-phosphate. ATP + D-Ribulose <=> ADP + D-Ribulose 1-phosphate (R12695, EC 2.7.1.51). Catalysed by L-fuculokinase: STBHUCCB_30440.
- D-Ribulose 1-phosphate <=> Glycerone phosphate + Glycolaldehyde (R12696, EC 4.1.2.17). Catalysed by L-fuculose-phosphate aldolase: STBHUCCB_30390.
- L-Arabinose <=> L-Ribulose (R01761, EC 5.3.1.4). Catalysed by L-arabinose isomerase: STBHUCCB_1190.
- L-Ribulose <=> L-Ribulose 5-phosphate. ATP + L-Ribulose <=> ADP + L-Ribulose 5-phosphate (R02439, EC 2.7.1.16). Catalysed by L-ribulokinase: STBHUCCB_1200.
- L-Ribulose 5-phosphate <=> L-Xylulose 5-phosphate (R03244, EC 5.1.3.22). Catalysed by L-ribulose-5-phosphate 3-epimerase: STBHUCCB_40560, STBHUCCB_46890.
- L-Ribulose 5-phosphate <=> D-Xylulose 5-phosphate (R05850, EC 5.1.3.4). Catalysed by L-ribulose-5-phosphate 4-epimerase: STBHUCCB_1180, STBHUCCB_40550, STBHUCCB_46900.

Name of this pathway: Pentose and glucuronate interconversions - Salmonella enterica subsp. enterica serovar Typhi P-stx-12
KEGG pathway sex00040
Class: Metabolism > Carbohydrate metabolism

Modules complete in this genome
- Glucuronate degradation, glucuronate => pyruvate + glyceraldehyde-3P (M00061)
